AUG15_reduced_model_CF_ZeLa_P4_Bio144 (LewisLabUCSD/iCHO3K): INOSITOL PHOSPHATE METABOLISM
Organism: an organism or community that the file does not name
31 reactions and 76 genes.

1. Phosphatidylinositol-3, 4, 5-Trisphosphate 3-Phosphatase (HMR_6584)
   h2o + 1-phosphatidyl-1d-myo-inositol 5-phosphate(3-) => phosphate + 1-phosphatidyl-1d-myo-inositol(1-)  (Golgi apparatus)
   Genes: LOC100753123 or Pten

2. Myo-Inositol-1-Phosphate Synthase (MI1PS), EC 5.5.1.4
   d-glucose 6-phosphate => 1d-myo-inositol 1-phosphate(2-)  (cytosol)
   Genes: Isyna1

3. myo-inositol 1-phosphatase (MI1PP), EC 3.1.3.25
   h2o + 1d-myo-inositol 1-phosphate(2-) => phosphate + myo-inositol  (cytosol)
   Genes: Impa1 or Impa2 or Mtmr1 or Mtmr2

4. 1D-Myo-Inositol-3-Phosphate Lyase (Isomerizing) (MI3PS), EC 5.5.1.4
   d-glucose 6-phosphate => 1d-myo-inositol 3-phosphate(2-)  (cytosol)
   Genes: Isyna1

5. myo-inositol 3-phosphatase (MI3PP), EC 3.1.3.25
   h2o + 1d-myo-inositol 3-phosphate(2-) => phosphate + myo-inositol  (cytosol)
   Genes: Impa1 or Impa2

6. phosphatidylinositol 4-phosphate phospholipase C (PI4PLC)
   h2o + 1-phosphatidyl-1d-myo-inositol 4-phosphate(3-) => H+ + Diacylglycerol + 1d-myo-inositol 1,4-bisphosphate  (cytosol)
   Genes: Plcz1 or Plcd3 or Plcxd2 or Plcd1 or Plce1 or Plcg2 or Plcb4 or Plcb1 or Plcb3 or Plcg1 or Plcl1 or Plcb2 or Plch2 or Plch1 or Plcd4

7. inositol-1,4-bisphosphate 1-phosphatase (MI14PP), EC 3.1.3.57
   h2o + 1d-myo-inositol 1,4-bisphosphate => phosphate + 1d-myo-inositol 4-phosphate(2-)  (cytosol)
   Genes: LOC100755639 or Inpp1

8. myo-inositol 4-phosphatase (MI4PP), EC 3.1.3.25
   h2o + 1d-myo-inositol 4-phosphate(2-) => phosphate + myo-inositol  (cytosol)
   Genes: Impa1 or Impa2

9. phosphatidylinositol 5-kinase (PIK5)
   atp c10h12n5o13p3 + 1-phosphatidyl-1d-myo-inositol(1-) => H+ + adp c10h12n5o10p2 + 1-phosphatidyl-1d-myo-inositol 5-phosphate(3-)  (cytosol)
   Genes: Pip5k1a or Pip5k1c or LOC100750926

10. phosphatidylinositol-5-phosphate 4-kinase (PI5P4K)
   atp c10h12n5o13p3 + 1-phosphatidyl-1d-myo-inositol 5-phosphate(3-) => H+ + adp c10h12n5o10p2 + phosphatidylinositol 4,5-bisphosphate  (cytosol)
   Genes: Pip4k2c or Pip4k2a or Pip4k2b

11. phosphatidylinositol 4,5-bisphosphate phospholipase C (PI45PLC)
   h2o + phosphatidylinositol 4,5-bisphosphate => H+ + Diacylglycerol + 1d myo inositol 1 4 5 trisphosphate c6h9o15p3  (cytosol)
   Genes: Plcz1 or Plcd3 or Plcxd2 or Plch1 or Plce1 or Plcg2 or Plcb4 or Plcb1 or Plcb3 or Plcg1 or Plcl1 or Plcd4 or Plcb2 or Plch2 or Plcd1

12. inositol-1,4,5-trisphosphate 3-kinase (MI145PK)
   atp c10h12n5o13p3 + 1d myo inositol 1 4 5 trisphosphate c6h9o15p3 => H+ + adp c10h12n5o10p2 + 1d myo inositol 1 3 4 5 tetrakisphosphate c6h8o18p4  (cytosol)
   Genes: Itpka or Itpkc or Itpkb

13. D-Myo-Inositol 1, 3, 4, 5-Tetrakisphosphate 3-Phosphohydrolase (HMR_6564)
   h2o + 1d myo inositol 1 3 4 5 tetrakisphosphate c6h8o18p4 => phosphate + 1d myo inositol 1 4 5 trisphosphate c6h9o15p3  (cytosol)
   Genes: Minpp1

14. inositol-1,4,5-trisphosphate 5-phosphatase (MI145PP)
   h2o + 1d myo inositol 1 4 5 trisphosphate c6h9o15p3 => phosphate + 1d-myo-inositol 1,4-bisphosphate  (cytosol)
   Genes: Inpp5d or Synj1 or Inppl1 or Inpp5j or Synj1 or Inpp5j or Inpp5b or Inpp5e or Inpp5a

15. inositol-1,3,4,5-trisphosphate 5-phosphatase (MI1345PP)
   h2o + 1d myo inositol 1 3 4 5 tetrakisphosphate c6h8o18p4 => phosphate + 1d-myo-inositol 1,3,4-trisphosphate  (cytosol)
   Genes: Inpp5d or Synj1 or Inppl1 or Inpp5j or Synj1 or Inpp5j or Inpp5b or Inpp5e or Inpp5a

16. ATP:1D-Myo-Inositol-1, 3, 4-Trisphosphate 5-Phosphotransferase (HMR_6566)
   atp c10h12n5o13p3 + 1d-myo-inositol 1,3,4-trisphosphate => H+ + adp c10h12n5o10p2 + 1d myo inositol 1 3 4 5 tetrakisphosphate c6h8o18p4  (cytosol)
   Genes: Itpk1

17. phosphatidylinositol phospholipase C (PIPLC)
   h2o + 1-phosphatidyl-1d-myo-inositol(1-) => H+ + Diacylglycerol + 1d-myo-inositol 1-phosphate(2-)  (cytosol)
   Genes: Plcb1 or Plcg2 or Plch1 or Plcd3 or Plcz1 or Plcd4 or Plch2 or Plcg1 or Plce1 or Plcxd2 or Plcb4 or Plcb3 or Plcl1 or Plcb2 or Plcd1

18. HMR 6545 (HMR_6545)
   h2o + 1-phosphatidyl-1d-myo-inositol 3,5-bisphosphate(5-) => phosphate + 1-phosphatidyl-1d-myo-inositol 3-phosphate(3-)  (cytosol)
   Genes: Mtmr7 or Phpt1 or Mtmr1 or Mtmr2 or Tns2 or Nt5dc3 or Fig4 or Plppr5 or Nt5c or Sgpp1 or Ctdspl2 or Ptprq or Mtmr6 or Dusp11 or Ptpdc1 or Plpp7 or Sgpp2 or Mtmr14 or Inppl1 or Pmpca or Inpp5f or Nt5m or Plpp6 or Sacm1l or LOC100758361

19. phosphatidylinositol 3-phosphate 4-kinase (PI3P4K)
   atp c10h12n5o13p3 + 1-phosphatidyl-1d-myo-inositol 3-phosphate(3-) => H+ + adp c10h12n5o10p2 + 1-phosphatidyl-1d-myo-inositol 3,4-bisphosphate(5-)  (cytosol)
   Genes: LOC100750926 or Pip5k1a or Pip5k1c or Pip4k2b or Pip4k2a

20. phosphatidylinositol 3,4-bisphosphate 5-kinase (PI34P5K)
   atp c10h12n5o13p3 + 1-phosphatidyl-1d-myo-inositol 3,4-bisphosphate(5-) => H+ + adp c10h12n5o10p2 + 1-phosphatidyl-1d-myo-inositol 3,4,5-trisphosphate(7-)  (cytosol)
   Genes: LOC100750926 or Pip5k1a or Pip5k1c

21. Phosphatidylinositol-3, 4, 5-Trisphosphate 3-Phosphatase (HMR_6558)
   h2o + 1-phosphatidyl-1d-myo-inositol 3,4,5-trisphosphate(7-) => phosphate + 1-phosphatidyl-1d-myo-inositol 3,5-bisphosphate(5-)  (cytosol)
   Genes: LOC100753123 or Pten

22. 1-Phosphatidylinositol-4-Phosphate 5-Kinase (HMR_6595)
   atp c10h12n5o13p3 + 1-phosphatidyl-1d-myo-inositol 3,5-bisphosphate(5-) => H+ + adp c10h12n5o10p2 + 1-phosphatidyl-1d-myo-inositol 3,4,5-trisphosphate(7-)  (cytosol)
   Genes: LOC100750926 or Pip5k1a or Pip5kl1 or Pip5k1c

23. phosphatidylinositol-3,4,5-trisphosphate 5-phosphatase (PI345P5P)
   h2o + 1-phosphatidyl-1d-myo-inositol 3,4,5-trisphosphate(7-) => phosphate + 1-phosphatidyl-1d-myo-inositol 3,4-bisphosphate(5-)  (cytosol)
   Genes: Inpp5b or Inpp5j or Inpp5d or Inppl1 or Synj2 or Inpp5e or Synj1 or Inpp5j or Synj1 or Inpp5a

24. phosphatidylinositol 3-phosphate 5-kinase (PI3P5K)
   atp c10h12n5o13p3 + 1-phosphatidyl-1d-myo-inositol 3-phosphate(3-) => H+ + adp c10h12n5o10p2 + 1-phosphatidyl-1d-myo-inositol 3,5-bisphosphate(5-)  (cytosol)
   Genes: LOC100750926 or Pip5k1c or Pip5k1a or Pikfyve

25. ATP:1D-Myo-Inositol-Hexakisphosphate 5-Phosphotransferase (HMR_7652)
   atp c10h12n5o13p3 + Phytic acid => H+ + adp c10h12n5o10p2 + 5 diphosphoinositol pentakisphosphate c6h6o27p7  (cytosol)
   Genes: Ip6k2 or Ppip5k2 or Ip6k3 or Ppip5k1 or Ip6k1

26. 5-diphosphoinositol-1,2,3,4,6-pentakisphosphate diphosphohydrolase (PMI12346PH), EC 3.6.1.52
   h2o + 5 diphosphoinositol pentakisphosphate c6h6o27p7 => phosphate + Phytic acid  (cytosol)
   Genes: LOC100758392 or Nudt4 or LOC103158569 or Ip6k3 or Ip6k1

27. inositol-1,2,3,4,5,6-hexaphosphate 2-phosphatase (MI123456PP)
   h2o + Phytic acid => H+ + phosphate + myo-inositol 1,3,4,5,6-pentakisphosphate(10-)  (cytosol)
   Genes: Ip6k3 or Ip6k1 or LOC100758392 or Nudt4 or LOC103158569

28. inositol-1,3,4,5,6-pentakisphosphate 2-kinase (MI13456PK)
   atp c10h12n5o13p3 + myo-inositol 1,3,4,5,6-pentakisphosphate(10-) => adp c10h12n5o10p2 + Phytic acid  (cytosol)
   Genes: Ippk

29. inositol hexakisphosphate kinase, nuclear (MINOHPKn), EC 2.7.4.21
   atp c10h12n5o13p3 + Phytic acid => H+ + adp c10h12n5o10p2 + 5 diphosphoinositol pentakisphosphate c6h6o27p7  (nucleus)
   Genes: Ip6k2 or Ip6k3 or Ip6k1

30. 5-diphosphoinositol-1,2,3,4,6-pentakisphosphate diphosphohydrolase, nuclear (PMI12346PHn), EC 3.6.1.52
   h2o + 5 diphosphoinositol pentakisphosphate c6h6o27p7 => phosphate + Phytic acid  (nucleus)
   Genes: Ip6k2 or Ip6k1 or Ip6k3 or Nudt4 or LOC100758392 or LOC103158569

31. diphosphoinositol-1,3,4,6-tetrakisphosphate diphosphohydrolase, nucleus (PMI1346PHn)
   h2o + Phytic acid => H+ + phosphate + myo-inositol 1,3,4,5,6-pentakisphosphate(10-)  (nucleus)
   Genes: Ip6k3 or Ip6k2 or Ip6k1 or LOC100758392 or LOC103158569